Cardiolipin Biosynthesis CL(i-13:0/a-13:0/i-22:0/a-25:0)[rac] (SMP0589735)

Organism: Rattus norvegicus
Category: Metabolite Pathway / Metabolic
Propagated by homology from SMP0357775

Description
Cardiolipin (CL) is an important component of the inner mitochondrial membrane where it constitutes about 20% of the total lipid composition. It is essential for the optimal function of numerous enzymes that are involved in mitochondrial energy metabolism (Wikipedia). Cardiolipin biosynthesis occurs mainly in the mitochondria, but there also exists an alternative synthesis route for CDP-diacylglycerol that takes place in the endoplasmic reticulum. This second route may supplement this pathway. All membrane-localized enzymes are coloured dark green in the image. First, dihydroxyacetone phosphate (or glycerone phosphate) from glycolysis is used by the cytosolic enzyme glycerol-3-phosphate dehydrogenase [NAD(+)] to synthesize sn-glycerol 3-phosphate. Second, the mitochondrial outer membrane enzyme glycerol-3-phosphate acyltransferase esterifies an acyl-group to the sn-1 position of sn-glycerol 3-phosphate to form 1-acyl-sn-glycerol 3-phosphate (lysophosphatidic acid or LPA). Third, the enzyme 1-acyl-sn-glycerol-3-phosphate acyltransferase converts LPA into phosphatidic acid (PA or 1,2-diacyl-sn-glycerol 3-phosphate) by esterifying an acyl-group to the sn-2 position of the glycerol backbone. PA is then transferred to the inner mitochondrial membrane to continue cardiolipin synthesis. Fourth, magnesium-dependent phosphatidate cytidylyltransferase catalyzes the conversion of PA into CDP-diacylglycerol. Fifth, CDP-diacylglycerol--glycerol-3-phosphate 3-phosphatidyltransferase synthesizes phosphatidylglycerophosphate (PGP). Sixth, phosphatidylglycerophosphatase and protein-tyrosine phosphatase dephosphorylates PGP to form phosphatidylglycerol (PG). Last, cardiolipin synthase catalyzes the synthesis of cardiolipin by transferring a phosphatidyl group from a second CDP-diacylglycerol to PG. It requires a divalent metal cation cofactor.

References
PMID 15057822, PMID 22673903, PMID 15489334, PMID 15632090